One subsystem of 33036.3 (emmamglass/ProbioticsAndWomensHealth), a genome-scale metabolic model of Anaerococcus tetradius: 19 reactions and 18 genes.
The model file names no subsystems; reactions are grouped by the subsystem or pathway that their identifiers have in BiGG, VMH, KEGG or MetaCyc, so a group may be only a fragment of its pathway.
Identifiers like apr:Apre_1244 are KEGG genes, often of other species, which seem to stand in for this genome's matching genes.

reaction | equation | compartment | EC | gene rule | PMID
N4-Acetylaminobutanal:NAD+ oxidoreductase | N4-Acetylaminobutanal + H2O + NAD <-> 4-Acetamidobutanoate + NADH + 2 H+ | cytosol | 1.2.1.3 | apr:Apre_1244 or apr:Apre_0503 | -
4-Aminobutyraldehyde:NAD+ oxidoreductase | 4-Aminobutanal + H2O + NADP <-> GABA + NADPH + 2 H+ | cytosol | 1.2.1.3 | apr:Apre_1244 or apr:Apre_0503 | -
1-pyrroline dehydrogenase | H2O + NAD + 4-Aminobutanal <-> NADH + 2 H+ + GABA | cytosol | 1.2.1.-, 1.2.1.19, 1.2.1.3 | apr:Apre_1244 or apr:Apre_0503 | -
ARGDC | L-Arginine + H+ <-> Agmatine + CO2 | cytosol | 4.1.1.19 | apr:Apre_1006 | -
2-N-acetyl-L-ornithine amidohydrolase | N-Acetylornithine + H2O <-> Acetate + Ornithine | cytosol | 3.5.1.14, 3.5.1.16 | hli:HLI_15790 | -
N-acetyl-L-citrulline amidohydrolase | N-Acetyl-L-citrulline + H2O <-> Acetate + Citrulline | cytosol | 3.5.1.16 | hli:HLI_15790 | -
Carbamoyl-phosphate:L-ornithine carbamoyltransferase | Ornithine + Carbamoylphosphate -> Citrulline + Phosphate + H+ | cytosol | 2.1.3.3 | stq:Spith_0607 or apr:Apre_0031 or apr:Apre_0041 | -
Ornithine Decarboxylase | Ornithine + H+ -> CO2 + Putrescine | cytosol | 4.1.1.17 | nsh:GXM_10276 | -
Acetyl-Coa:Putrescine N-Acetyltransferase | Putrescine + Acetyl-CoA -> N-Acetylputrescine + CoA + H+ | cytosol | 2.3.1.57 | apr:Apre_0536 or fbe:FF125_07235 | -
ARGININE-DEIMINASE-RXN | H2O + L-Arginine -> NH3 + Citrulline | cytosol | 3.5.3.6 | apr:Apre_0258 | -
Creatinine iminohydrolase | Creatinine + H2O + H+ <-> N-Methylhydantoin + NH3 | cytosol | 3.5.4.1, 3.5.4.21 | apr:Apre_1112 | -
Amino-Acid N-Acetyltransferase | Acetyl-CoA + L-Glutamate -> N-Acetyl-L-glutamate + CoA + H+ | cytosol | 2.3.1.1 | max:MMALV_04180 | -
4-Guanidinobutanamide amidohydrolase | 4-Guanidinobutanamide + H2O -> 4-Guanidinobutanoate + NH3 | cytosol | 3.5.1.4 | lagg:B0E33_10030 or vei:Veis_0353 | -
Urea-1-carboxylate amidohydrolase | Allophanate + H2O + 3 H+ -> 2 CO2 + 2 NH3 | cytosol | 3.5.1.54 | ndp:E2C04_14660 | -
1-pyrroline-5-carboxylate reductase | L-Proline + NADP <-> 1-Pyrroline-5-carboxylate + NADPH + 2 H+ | cytosol | 1.5.1.2 | fpla:A4U99_07255 | -
1-pyrroline-5-carboxylate reductase | NAD + L-Proline <-> NADH + 2 H+ + 1-Pyrroline-5-carboxylate | cytosol | 1.5.1.2 | fpla:A4U99_07255 | -
HPROa | trans-4-Hydroxy-L-proline + NAD <-> 3-Hydroxy-L-1-pyrroline-5-carboxylate + NADH + 2 H+ | cytosol | 1.5.1.2 | fpla:A4U99_07255 | -
L-hydroxyproline dehydrogenase (NADP) | NADP + trans-4-Hydroxy-L-proline <-> NADPH + 2 H+ + 3-Hydroxy-L-1-pyrroline-5-carboxylate | cytosol | 1.5.1.2 | fpla:A4U99_07255 | -
carbamoyl-phosphate:N2-acetyl-L-ornithine carbamoyltransferase | Carbamoylphosphate + N-Acetylornithine -> N-Acetyl-L-citrulline + Phosphate + H+ | cytosol | 2.1.3.9 | bpj:B2904_orf2101 | -

Genes: stq:Spith_0607, apr:Apre_0031, apr:Apre_0041, apr:Apre_1244, apr:Apre_0503, apr:Apre_1006, hli:HLI_15790, apr:Apre_0258, apr:Apre_1112, max:MMALV_04180, lagg:B0E33_10030, vei:Veis_0353, ndp:E2C04_14660, apr:Apre_0536, fbe:FF125_07235, nsh:GXM_10276, fpla:A4U99_07255, bpj:B2904_orf2101

Subsystem: Arginine and proline metabolism